Cardiolipin Biosynthesis CL(a-13:0/14:0/a-15:0/a-15:0) (SMP0675391)

Organism: Rattus norvegicus
Category: Metabolite Pathway / Metabolic
Propagated by homology from SMP0230701

Description:
Cardiolipin (CL) is an important component of the inner mitochondrial membrane where it constitutes about 20% of the total lipid composition. It is essential for the optimal function of numerous enzymes that are involved in mitochondrial energy metabolism (Wikipedia). Cardiolipin biosynthesis occurs mainly in the mitochondria, but there also exists an alternative synthesis route for CDP-diacylglycerol that takes place in the endoplasmic reticulum. This second route may supplement this pathway. All membrane-localized enzymes are coloured dark green in the image. First, dihydroxyacetone phosphate (or glycerone phosphate) from glycolysis is used by the cytosolic enzyme glycerol-3-phosphate dehydrogenase [NAD(+)] to synthesize sn-glycerol 3-phosphate. Second, the mitochondrial outer membrane enzyme glycerol-3-phosphate acyltransferase esterifies an acyl-group to the sn-1 position of sn-glycerol 3-phosphate to form 1-acyl-sn-glycerol 3-phosphate (lysophosphatidic acid or LPA). Third, the enzyme 1-acyl-sn-glycerol-3-phosphate acyltransferase converts LPA into phosphatidic acid (PA or 1,2-diacyl-sn-glycerol 3-phosphate) by esterifying an acyl-group to the sn-2 position of the glycerol backbone. PA is then transferred to the inner mitochondrial membrane to continue cardiolipin synthesis. Fourth, magnesium-dependent phosphatidate cytidylyltransferase catalyzes the conversion of PA into CDP-diacylglycerol. Fifth, CDP-diacylglycerol--glycerol-3-phosphate 3-phosphatidyltransferase synthesizes phosphatidylglycerophosphate (PGP). Sixth, phosphatidylglycerophosphatase and protein-tyrosine phosphatase dephosphorylates PGP to form phosphatidylglycerol (PG). Last, cardiolipin synthase catalyzes the synthesis of cardiolipin by transferring a phosphatidyl group from a second CDP-diacylglycerol to PG. It requires a divalent metal cation cofactor.

References:
PMID 15057822, PMID 22673903, PMID 15489334, PMID 15632090